. (ModelSEED/MicrobiomeNotebooks): Exchange and demand reactions
Organism: an organism or community that the file does not name
103 reactions.

Boundary reactions, extracellular, both ways: Phosphate; Formate; Gly-Cys; H2; Fe-enterochlin; Mg; Ala-His; D-Lactate; Calomide; XAN; Cu2+; Sulfate; Ethanol; BIOT; O2; met-L-ala-L; L-Lysine; Uracil; PPi; K+; Spermidine; Gly-Met; Guanosine; Adenosine; Butyro-betaine; L-Lactate; Gly-Tyr; Deoxyinosine; BET; ala-L-asp-L; Fe2+; Phosphonate; fe3; Mn2+; gly-asn-L; Xylose; Ala-Gln; Pyruvate; Succinate; L-alanylglycine; Gly-Leu; Cytidine; (R)-1,2-Propanediol; Pb; L-Fucose; Inosine; Cd2+; gly-asp-L; Enterobactin; Thymidine; Zn2+; L-Cysteine; n-Butanol; crotonobetaine; Hg2+; D-Malate; Cl-; gly-pro-L; Acetate; Fumarate; CO2; H2S; ala-L-Thr-L; Gly-Phe; Folate; Deoxyuridine; Adenine; Oxalate; Deoxycytidine; Putrescine; Dulcose; H+; Cys-Gly; Deoxyadenosine; Methanol; Deoxyguanosine; H2S2O3; D-Galacturonate; L-Rhamnose; ala-L-glu-L; Na+; Glucuronate; Ala-Leu; Acetaldehyde; gly-glu-L; H2O; Sulfite; L-Proline; Cbl; Uridine; Vitamin B12; NH3; chromate; L-Methionine; Gly-Gln; ARSENOBETAINE; Tetrathionate; Co2+.

Boundary reactions, cytosol, leaves the system: p-Cresol; S-Adenosyl-4-methylthio-2-oxobutanoate; 5'-Deoxyadenosine; Biomass; glycogen(n-1).